# Biosynthesis of secondary metabolites - Seriola lalandi dorsalis (Yellowtail amberjack) (part 2 of 3)
KEGG pathway slal01110
Organism: Seriola lalandi dorsalis (Yellowtail amberjack) (Eukaryotes > Animals > Fishes > other Teleostei)
The steps and any description are KEGG's general ones. This genome's genes are matched to them by orthology.

[Further reactions]
Pyruvate <=> Acetyl-CoA. Pyruvate + CoA + NAD+ <=> Acetyl-CoA + CO2 + NADH + H+ (R00209, EC 1.2.1.104). Catalysed by pyruvate dehydrogenase E1 component subunit alpha: pdha1b (111647281), pdha1a (111666255); pyruvate dehydrogenase E1 component subunit beta: pdhb (111668207); dihydrolipoyl dehydrogenase: dld; pyruvate dehydrogenase E2 component (dihydrolipoyllysine-residue acetyltransferase): dlat (111666178).
Oxaloacetate <=> Phosphoenolpyruvate. GTP + Oxaloacetate <=> GDP + Phosphoenolpyruvate + CO2 (R00431, EC 4.1.1.32). Catalysed by phosphoenolpyruvate carboxykinase (GTP): pck2 (111648212), pck1 (111652122).
Oxaloacetate <=> Phosphoenolpyruvate. ITP + Oxaloacetate <=> IDP + Phosphoenolpyruvate + CO2 (R00726, EC 4.1.1.32). Catalysed by phosphoenolpyruvate carboxykinase (GTP): pck2, pck1.
Sinapyl alcohol <=> Syringyl lignin (R03919, EC 1.11.1.7). Catalysed by peroxiredoxin 6: 111666496, prdx6 (111671966).
3,4-Dihydroxy-L-phenylalanine <=> Dopamine. 3,4-Dihydroxy-L-phenylalanine <=> Dopamine + CO2 (R02080, EC 4.1.1.28). Catalysed by aromatic-L-amino-acid/L-tryptophan decarboxylase: ddc.
Dopamine <=> 3,4-Dihydroxyphenylacetaldehyde. Dopamine + H2O + Oxygen <=> 3,4-Dihydroxyphenylacetaldehyde + Ammonia + Hydrogen peroxide (R04300, EC 1.4.3.21, 1.4.3.4). Catalysed by monoamine oxidase: maoa (111644575), 111649766; primary-amine oxidase: aoc2 (111667227).
L-Tyrosine <=> 3-(4-Hydroxyphenyl)pyruvate. L-Tyrosine + H2O + Oxygen <=> 3-(4-Hydroxyphenyl)pyruvate + Ammonia + Hydrogen peroxide (R00729, EC 1.4.3.2). Catalysed by L-amino-acid oxidase: 111652095, 111652096, il4i1 (111671319).
L-Tyrosine <=> 3,4-Dihydroxy-L-phenylalanine. L-Tyrosine + Oxygen <=> 3,4-Dihydroxy-L-phenylalanine + H2O (R00731, EC 1.14.18.1). Catalysed by tyrosinase: 111651624, tyr (111655308), 111664331, 111668310.
L-Tyrosine <=> 3-(4-Hydroxyphenyl)pyruvate. L-Tyrosine + 2-Oxoglutarate <=> 3-(4-Hydroxyphenyl)pyruvate + L-Glutamate (R00734, EC 2.6.1.1, 2.6.1.5). Catalysed by tyrosine aminotransferase: tat; aspartate aminotransferase, cytoplasmic: got1l1, got1, 111656203; aspartate aminotransferase, mitochondrial: got2.
L-Tyrosine <=> Tyramine. L-Tyrosine <=> Tyramine + CO2 (R00736, EC 4.1.1.28). Catalysed by aromatic-L-amino-acid/L-tryptophan decarboxylase: ddc.
Tyramine <=> Dopamine. Tyramine + Oxygen + NADH + H+ <=> Dopamine + NAD+ + H2O (R02383, EC 1.14.18.1). Catalysed by tyrosinase: 111651624, tyr, 111664331, 111668310.
L-Tyrosine <=> 3,4-Dihydroxy-L-phenylalanine. L-Tyrosine + Tetrahydrobiopterin + Oxygen <=> 3,4-Dihydroxy-L-phenylalanine + 4a-Hydroxytetrahydrobiopterin (R07212, EC 1.14.16.2). Catalysed by tyrosine 3-monooxygenase: th (111661851), th2 (111664688).
Coniferyl alcohol <=> Guaiacyl lignin (R02596, EC 1.11.1.7). Catalysed by peroxiredoxin 6: 111666496, prdx6.
4-Coumaryl alcohol <=> p-Hydroxyphenyl lignin (R04007, EC 1.11.1.7). Catalysed by peroxiredoxin 6: 111666496, prdx6.
Dimethylallyl diphosphate <=> tRNA containing 6-isopentenyladenosine. Dimethylallyl diphosphate + tRNA adenine <=> Diphosphate + tRNA containing 6-isopentenyladenosine (R01122, EC 2.5.1.75). Catalysed by tRNA dimethylallyltransferase: trit1 (111673277).
Menaquinone <=> Menaquinol. Menaquinone + H+ + NADH <=> Menaquinol + NAD+ (R02964, EC 1.6.5.2). Catalysed by NAD(P)H dehydrogenase (quinone): nqo1 (111656617), 111662186.
Menaquinol <=> 2,3-Epoxymenaquinone. 2,3-Epoxymenaquinone + Gla protein + H2O <=> Menaquinol + Gla protein precursor + CO2 + Oxygen (R09991, EC 4.1.1.90). Catalysed by vitamin K-dependent gamma-carboxylase: ggcx (111668085).
Menaquinone <=> 2,3-Epoxymenaquinone. 2,3-Epoxymenaquinone + Dithiothreitol <=> Menaquinone + Oxidized dithiothreitol + H2O (R09992, EC 1.17.4.4). Catalysed by vitamin-K-epoxide reductase (warfarin-sensitive): vkorc1 (111658706), vkorc1l1 (111663852).
Phylloquinol <=> Phylloquinone. Phylloquinone + NADH + H+ <=> Phylloquinol + NAD+ (R03816, EC 1.6.5.2). Catalysed by NAD(P)H dehydrogenase (quinone): nqo1, 111662186.
Phylloquinone <=> Vitamin K1 epoxide. Phylloquinone + Oxidized dithiothreitol + H2O <=> Vitamin K1 epoxide + Dithiothreitol (R03511, EC 1.17.4.4). Catalysed by vitamin-K-epoxide reductase (warfarin-sensitive): vkorc1, vkorc1l1.
Phylloquinol <=> Vitamin K1 epoxide. Gla protein + Vitamin K1 epoxide + H2O <=> Gla protein precursor + Phylloquinol + CO2 + Oxygen (R05144, EC 4.1.1.90). Catalysed by vitamin K-dependent gamma-carboxylase: ggcx.
L-Histidine <=> Histamine. L-Histidine <=> Histamine + CO2 (R01167, EC 4.1.1.22). Catalysed by histidine decarboxylase: hdc (111656878).
2-Oxoglutarate <=> Succinyl-CoA. 2-Oxoglutarate + CoA + NAD+ <=> Succinyl-CoA + CO2 + NADH + H+ (R08549, EC 1.2.1.105). Catalysed by 2-oxoglutarate dehydrogenase E1 component: 111647406, ogdhl (111654687), ogdhb (111659486); dihydrolipoyl dehydrogenase: dld; 2-oxoglutarate dehydrogenase E2 component (dihydrolipoamide succinyltransferase): 111653039, dlst (111663198).
L-Glutamate <=> L-Glutamyl 5-phosphate. ATP + L-Glutamate <=> ADP + L-Glutamyl 5-phosphate (R00239, EC 2.7.2.11). Catalysed by delta-1-pyrroline-5-carboxylate synthetase: aldh18a1 (111657077), 111659006.
L-Glutamate <=> N-Acetyl-L-glutamate. Acetyl-CoA + L-Glutamate <=> CoA + N-Acetyl-L-glutamate (R00259, EC 2.3.1.1). Catalysed by N-acetylglutamate synthase: nags (111662410).
Uroporphyrinogen I <=> Coproporphyrinogen I. Uroporphyrinogen I <=> Coproporphyrinogen I + 4 CO2 (R04972, EC 4.1.1.37). Catalysed by uroporphyrinogen decarboxylase: urod.
Coproporphyrinogen III <=> Coproporphyrin III. Coproporphyrinogen III + 3 Oxygen <=> Coproporphyrin III + 3 Hydrogen peroxide (R04178, EC 1.3.3.15). Catalysed by protoporphyrinogen/coproporphyrinogen III oxidase: ppox.
Heme <=> Biliverdin. Heme + 3 [Reduced NADPH---hemoprotein reductase] + 3 Oxygen <=> Biliverdin + CO + Fe2+ + 3 [Oxidized NADPH---hemoprotein reductase] + 3 H2O (R00311, EC 1.14.14.18). Catalysed by heme oxygenase 1: hmox1b (111664491), hmox1a (111673806); heme oxygenase 2: hmox2b (111657765), hmox2a (111665523).
Heme <=> Heme O. Heme + H2O + trans,trans-Farnesyl diphosphate <=> Heme O + Diphosphate (R07411, EC 2.5.1.141). Catalysed by heme o synthase: cox10 (111656154).
Heme O <=> Heme A. Heme O + H2O + 2 Acceptor <=> Heme A + 2 Reduced acceptor (R07412, EC 1.17.99.9). Catalysed by heme a synthase: cox15 (111657296).
3-Phospho-D-glycerate <=> 3-Phospho-D-glyceroyl phosphate. ATP + 3-Phospho-D-glycerate <=> ADP + 3-Phospho-D-glyceroyl phosphate (R01512, EC 2.7.2.3). Catalysed by phosphoglycerate kinase: pgk1 (111659957).
3-Phospho-D-glycerate <=> 3-Phosphonooxypyruvate. 3-Phospho-D-glycerate + NAD+ <=> 3-Phosphonooxypyruvate + NADH + H+ (R01513, EC 1.1.1.95). Catalysed by D-3-phosphoglycerate dehydrogenase / 2-oxoglutarate reductase: phgdh (111653052).
L-Serine <=> Pyruvate. L-Serine <=> Pyruvate + Ammonia (R00220, EC 4.3.1.17, 4.3.1.19). Catalysed by threonine dehydratase: 111653727, 111669526; L-serine/L-threonine ammonia-lyase: sds (111644930), sdsl (111668106).
L-Serine <=> O-Phospho-L-serine. O-Phospho-L-serine + H2O <=> L-Serine + Orthophosphate (R00582, EC 3.1.3.3). Catalysed by phosphoserine phosphatase: psph (111650937).
O-Phospho-L-serine <=> 3-Phosphonooxypyruvate. O-Phospho-L-serine + 2-Oxoglutarate <=> 3-Phosphonooxypyruvate + L-Glutamate (R04173, EC 2.6.1.52). Catalysed by phosphoserine aminotransferase: psat1 (111644612).
L-Serine <=> L-Cysteine. L-Serine + Hydrogen sulfide <=> L-Cysteine + H2O (R00891, EC 4.2.1.22). Catalysed by cystathionine beta-synthase: 111662096, cbsa (111665292).
L-Serine <=> L-Cystathionine. L-Serine + L-Homocysteine <=> L-Cystathionine + H2O (R01290, EC 4.2.1.22). Catalysed by cystathionine beta-synthase: 111662096, cbsa.
L-Cystathionine <=> L-Cysteine. L-Cystathionine + H2O <=> L-Cysteine + Ammonia + 2-Oxobutanoate (R01001, EC 4.4.1.1). Catalysed by cystathionine gamma-lyase: 111649469, cth (111658496).
L-Cystathionine <=> L-Homocysteine. L-Cystathionine + H2O <=> L-Homocysteine + Ammonia + Pyruvate (R01286, EC 4.4.1.13). Catalysed by kynurenine---oxoglutarate transaminase / cysteine-S-conjugate beta-lyase / glutamine---phenylpyruvate transaminase: kyat3 (111662582), 111668051, kyat1 (111668074).
L-Homocysteine <=> L-Methionine. 5-Methyltetrahydrofolate + L-Homocysteine <=> Tetrahydrofolate + L-Methionine (R00946, EC 2.1.1.13). Catalysed by 5-methyltetrahydrofolate--homocysteine methyltransferase: mtr (111664364).
2-Oxo-5-methylthiopentanoic acid <=> Homomethionine. 2-Oxo-5-methylthiopentanoic acid + L-Amino acid <=> Homomethionine + 2-Oxo acid (R08622, EC 2.6.1.-). Catalysed by branched-chain amino acid aminotransferase: bcat2, 111663219, bcat1.
L-Homocysteine <=> L-Methionine. Betaine + L-Homocysteine <=> N,N-Dimethylglycine + L-Methionine (R02821, EC 2.1.1.5). Catalysed by betaine-homocysteine S-methyltransferase: 111651687, 111651689, 111660294, 111666825.
L-Homocysteine <=> L-Methionine. S-Methyl-L-methionine + L-Homocysteine <=> 2 L-Methionine (R11063, EC 2.1.1.10). Catalysed by homocysteine S-methyltransferase: 111656950.
D-Glycerate <=> 2-Phospho-D-glycerate. D-Glycerate + ATP <=> 2-Phospho-D-glycerate + ADP (R08572, EC 2.7.1.165). Catalysed by glycerate 2-kinase: glyctk (111653827).
2-Phospho-D-glycerate <=> Phosphoenolpyruvate. 2-Phospho-D-glycerate <=> Phosphoenolpyruvate + H2O (R00658, EC 4.2.1.11). Catalysed by enolase 1/2/3: eno1b (111660760), 111665704, eno2 (111669908), eno1a (111670660); enolase 4: eno4 (111672973).
2-Phospho-D-glycerate <=> 3-Phospho-D-glycerate (R01518, EC 5.4.2.11). Catalysed by 2,3-bisphosphoglycerate-dependent phosphoglycerate mutase: pgam2 (111648856), 111654699, pgam1b (111659047); bisphosphoglycerate/phosphoglycerate mutase: bpgm (111651502).
Ammonia <=> L-Glutamine. L-Glutamine + H2O <=> L-Glutamate + Ammonia (R00256, EC 3.5.1.2, 6.3.5.5). Catalysed by glutaminase: 111649593, 111655005, gls2b (111655096), glsb (111667432), glsa (111672443); carbamoyl-phosphate synthase / aspartate carbamoyltransferase / dihydroorotase: cad.
L-Proline <=> (S)-1-Pyrroline-5-carboxylate. L-Proline + NAD+ <=> (S)-1-Pyrroline-5-carboxylate + NADH + H+ (R01248, EC 1.5.1.2). Catalysed by pyrroline-5-carboxylate reductase: pycr1a (111657718), pycr1b (111666733), pycr3 (111671773).
L-Proline <=> (S)-1-Pyrroline-5-carboxylate. L-Proline + NADP+ <=> (S)-1-Pyrroline-5-carboxylate + NADPH + H+ (R01251, EC 1.5.1.2). Catalysed by pyrroline-5-carboxylate reductase: pycr1a, pycr1b, pycr3.
L-Proline <=> (S)-1-Pyrroline-5-carboxylate. L-Proline + Quinone <=> (S)-1-Pyrroline-5-carboxylate + Hydroquinone (R01253, EC 1.5.5.2). Catalysed by proline dehydrogenase: prodhb (111663083), prodha (111664813).
ATP + Glycerol <=> ADP + sn-Glycerol 3-phosphate (R00847, EC 2.7.1.30). Catalysed by glycerol kinase: gk (111644470), 111663454.
ATP + Glycerone <=> ADP + Glycerone phosphate (R01011, EC 2.7.1.29). Catalysed by triose/dihydroxyacetone kinase / FAD-AMP lyase (cyclizing): tkfc (111657227).
ADP <=> ATP. ATP + H2O <=> ADP + Orthophosphate (R00086, EC 3.6.1.15, 3.6.1.5). Catalysed by apyrase: entpd1 (111655211), entpd3 (111655923); nucleoside-triphosphatase: ntpcr (111658924).
ATP + 1-Acylglycerol <=> ADP + 1-Acyl-sn-glycerol 3-phosphate (R02757, EC 2.7.1.94). Catalysed by acylglycerol kinase: agk (111666043).
Links 1-Acylglycerol and Glycerol. 1-Acylglycerol + H2O <=> Glycerol + Fatty acid (R01351, EC 3.1.1.23). Catalysed by acylglycerol lipase: mgll (111665108); abhydrolase domain-containing protein 16A: abhd16a (111672472).
Links Glycerol and D-Glyceraldehyde. Glycerol + NAD+ <=> D-Glyceraldehyde + NADH + H+ (R01036, EC 1.1.1.21). Catalysed by aldehyde reductase: akr1b1.1 (111663629), 111663697.
Links D-Glyceraldehyde and D-Glycerate. D-Glyceraldehyde + NAD+ + H2O <=> D-Glycerate + NADH + H+ (R01752, EC 1.2.1.3). Catalysed by aldehyde dehydrogenase (NAD+): aldh3a2b, aldh16a1, aldh2, 111665465, 111665468; aldehyde dehydrogenase family 9 member A1: aldh9a1a.1, aldh9a1b; aldehyde dehydrogenase family 7 member A1: aldh7a1.
Links Glycerol and Triacylglycerol. Glycerol + Fatty acid <=> Triacylglycerol (R01350, EC 3.1.1.34). Catalysed by lipoprotein lipase: lpla (111654280), lpl2a (111654288).
Links Triacylglycerol and 1,2-Diacyl-sn-glycerol. Triacylglycerol + H2O <=> 1,2-Diacyl-sn-glycerol + Fatty acid (R02250, EC 3.1.1.3). Catalysed by bile salt-stimulated lipase: 111646397, 111650143, cel (111650144), 111650145; patatin-like phospholipase domain-containing protein 3: pnpla3 (111664228); pancreatic lipase-related protein 1: pnliprp1 (111672992); patatin-like phospholipase domain-containing protein 2: 111650403, 111650476, pnpla2 (111667036), pnpla1 (111669001); hepatic triacylglycerol lipase: lipca (111655123); endothelial lipase: lipg (111654930).
1,2-Diacyl-sn-glycerol <=> Phosphatidate. Phosphatidate + H2O <=> 1,2-Diacyl-sn-glycerol + Orthophosphate (R02239, EC 3.1.3.4). Catalysed by phospholipid phosphatase: 111645125, ppap2d (111653698), plpp2b (111654295), plpp1a (111656803), plpp3 (111665198), 111665514, 111666537, plpp2a (111673079); phosphatidate phosphatase LPIN: lpin2 (111656605), lpin2 (111657010), 111659124, 111667792, lpin1b (111672594); diacylglycerol diphosphate phosphatase / phosphatidate phosphatase: plpp4 (111658913), plpp5 (111661022).
Phosphatidylserine <=> Phosphatidylethanolamine. Phosphatidylserine <=> Phosphatidylethanolamine + CO2 (R02055, EC 4.1.1.65). Catalysed by phosphatidylserine decarboxylase: pisd (111670236).
Phosphatidylethanolamine <=> Phosphatidate. Phosphatidylethanolamine + H2O <=> Ethanolamine + Phosphatidate (R02051, EC 3.1.4.4). Catalysed by phospholipase D1/2: pld1b (111647269), pld2 (111653988), pld1a (111665871); phospholipase D3/4: pld4 (111652454), pld3 (111662210).
Phosphatidate <=> CDP-diacylglycerol. CTP + Phosphatidate <=> Diphosphate + CDP-diacylglycerol (R01799, EC 2.7.7.41). Catalysed by phosphatidate cytidylyltransferase: cds2 (111648005), cds1 (111660905).
Phosphatidylcholine <=> Phosphatidate. Phosphatidylcholine + H2O <=> Phosphatidate + Choline (R01310, EC 3.1.4.4). Catalysed by phospholipase D1/2: pld1b, pld2, pld1a; phospholipase D3/4: pld4, pld3.
Phosphatidate <=> 1-Acyl-sn-glycerol 3-phosphate. Phosphatidate + CoA <=> 1-Acyl-sn-glycerol 3-phosphate + Acyl-CoA (R02241, EC 2.3.1.51). Catalysed by lysophosphatidate acyltransferase: agpat2 (111666849); lysocardiolipin and lysophospholipid acyltransferase: lclat1 (111651013); lysophospholipid acyltransferase 1/2: mboat2a (111644761), mboat2b (111645196), mboat1 (111657216); lysophosphatidic acid acyltransferase / lysophosphatidylinositol acyltransferase: agpat3 (111652397), 111658907; lysophosphatidiate acyltransferase: agpat5 (111656692).
1,2-Diacyl-sn-glycerol <=> Phosphatidate. ATP + 1,2-Diacyl-sn-glycerol <=> ADP + Phosphatidate (R02240, EC 2.7.1.107). Catalysed by diacylglycerol kinase (ATP): dgkb (111644542), dgkh (111644569), dgkd (111646691), 111649346, 111649629, dgkg (111654103), dgke (111655464), dgkaa (111661959), dgkq (111665608), si:dkey-172j4.3 (111667116), dgkab (111667773), dgki (111669099), dgkz (111670345).
Links Triacylglycerol and 1,2-Diacyl-sn-glycerol. Triacylglycerol + CoA <=> 1,2-Diacyl-sn-glycerol + Acyl-CoA (R02251, EC 2.3.1.20). Catalysed by diacylglycerol O-acyltransferase 1: 111647688, dgat1b (111652724), dgat1a (111662381); diacylglycerol O-acyltransferase 2: mogat3b (111653950), dgat2 (111663527).
Phosphatidylcholine <=> (9Z,12Z,15Z)-Octadecatrienoic acid. Phosphatidylcholine + H2O <=> 1-Acyl-sn-glycero-3-phosphocholine + (9Z,12Z,15Z)-Octadecatrienoic acid (R07859, EC 3.1.1.4). Catalysed by secretory phospholipase A2: 111644948, 111645028, pla2g1b (111645029), proca1 (111650662), 111655941, pla2g12b (111658897), 111660403, pla2g10 (111660614), pla2g3 (111666007), 111671169, 111671190; phospholipase B1, membrane-associated: 111651022, 111659872, 111661530, 111672653; cytosolic phospholipase A2: pla2g4ab (111645380), pla2g4c (111669721); calcium-independent phospholipase A2: pla2g6 (111673436); HRAS-like suppressor 3: 111646783, 111655783, 111655836.
Phosphatidylcholine <=> (9Z,12Z,15Z)-Octadecatrienoic acid. Phosphatidylcholine + H2O <=> 2-Acyl-sn-glycero-3-phosphocholine + (9Z,12Z,15Z)-Octadecatrienoic acid (R07860, EC 3.1.1.32). Catalysed by HRAS-like suppressor 3: 111646783, 111655783, 111655836.
Phosphatidylethanolamine <=> 1,2-Diacyl-sn-glycerol. Phosphatidylethanolamine + H2O <=> 1,2-Diacyl-sn-glycerol + Ethanolamine phosphate (R02052, EC 3.1.4.62). Catalysed by sphingomyelin synthase / ceramide phosphoethanolamine synthase / phosphatidylethanolamine phospholipase C: 111661049, sgms1a (111670025), sgms2a (111671165); ceramide phosphoethanolamine synthase / phosphatidylethanolamine phospholipase C: 111656665, samd8b (111657138).
Phosphatidylethanolamine <=> Phosphatidyl-N-methylethanolamine. S-Adenosyl-L-methionine + Phosphatidylethanolamine <=> S-Adenosyl-L-homocysteine + Phosphatidyl-N-methylethanolamine (R02056, EC 2.1.1.17). Catalysed by phosphatidylethanolamine/phosphatidyl-N-methylethanolamine N-methyltransferase: pemt (111656406).
Phosphatidyl-N-methylethanolamine <=> Phosphatidyl-N-dimethylethanolamine. S-Adenosyl-L-methionine + Phosphatidyl-N-methylethanolamine <=> S-Adenosyl-L-homocysteine + Phosphatidyl-N-dimethylethanolamine (R03424, EC 2.1.1.71). Catalysed by phosphatidylethanolamine/phosphatidyl-N-methylethanolamine N-methyltransferase: pemt.
Phosphatidyl-N-dimethylethanolamine <=> Phosphatidylcholine. S-Adenosyl-L-methionine + Phosphatidyl-N-dimethylethanolamine <=> S-Adenosyl-L-homocysteine + Phosphatidylcholine (R01320, EC 2.1.1.71). Catalysed by phosphatidylethanolamine/phosphatidyl-N-methylethanolamine N-methyltransferase: pemt.
Phosphatidylethanolamine <=> 1,2-Diacyl-sn-glycerol. CDP-ethanolamine + 1,2-Diacyl-sn-glycerol <=> CMP + Phosphatidylethanolamine (R02057, EC 2.7.8.1). Catalysed by ethanolaminephosphotransferase: selenoi (111672501); choline/ethanolamine phosphotransferase: cept1b (111662327).
Phosphatidylserine <=> Phosphatidylethanolamine. Phosphatidylethanolamine + L-Serine <=> Phosphatidylserine + Ethanolamine (R07376, EC 2.7.8.29). Catalysed by phosphatidylserine synthase 2: ptdss2 (111650416).
ADP <=> ATP. ATP + NDP <=> ADP + Nucleoside triphosphate (R00331, EC 2.7.4.6). Catalysed by nucleoside-diphosphate kinase: nme4 (111646771), nme3 (111649100), 111649501, nme6 (111652675), nme7 (111656937), 111661638; adenylate/nucleoside-diphosphate kinase: ak9 (111650571), 111653262.
L-Ornithine <=> L-Glutamate 5-semialdehyde. L-Ornithine + 2-Oxoglutarate <=> L-Glutamate 5-semialdehyde + L-Glutamate (R00667, EC 2.6.1.13). Catalysed by ornithine--oxo-acid transaminase: oat (111660220).
L-Glutamate 5-semialdehyde <=> L-Glutamyl 5-phosphate. L-Glutamate 5-semialdehyde + Orthophosphate + NADP+ <=> L-Glutamyl 5-phosphate + NADPH + H+ (R03313, EC 1.2.1.41). Catalysed by delta-1-pyrroline-5-carboxylate synthetase: aldh18a1, 111659006.
L-Ornithine <=> Putrescine. L-Ornithine <=> Putrescine + CO2 (R00670, EC 4.1.1.17). Catalysed by ornithine decarboxylase: odc1 (111645548).
N-Methylputrescine <=> 1-Methylpyrrolinium. N-Methylputrescine + Oxygen + H+ <=> 1-Methylpyrrolinium + Hydrogen peroxide + Ammonia (R04027, EC 1.4.3.21). Catalysed by primary-amine oxidase: aoc2.
S-Adenosylmethioninamine + Putrescine <=> Spermidine. S-Adenosylmethioninamine + Putrescine <=> 5'-Methylthioadenosine + Spermidine (R01920, EC 2.5.1.16). Catalysed by spermidine synthase: srm (111670590).
sn-Glycerol 3-phosphate <=> Glycerone phosphate. sn-Glycerol 3-phosphate + NAD+ <=> Glycerone phosphate + NADH + H+ (R00842, EC 1.1.1.8). Catalysed by glycerol-3-phosphate dehydrogenase (NAD+): 111655011, gpd1b (111655095), gpd1l (111664173), gpd1c (111665236).
sn-Glycerol 3-phosphate <=> Glycerone phosphate. sn-Glycerol 3-phosphate + FAD <=> Glycerone phosphate + FADH2 (R00848, EC 1.1.5.3). Catalysed by glycerol-3-phosphate dehydrogenase: gpd2 (111670330).
sn-Glycerol 3-phosphate <=> 1-Acyl-sn-glycerol 3-phosphate. sn-Glycerol 3-phosphate + Acyl-CoA <=> 1-Acyl-sn-glycerol 3-phosphate + CoA (R00851, EC 2.3.1.15). Catalysed by glycerol-3-phosphate O-acyltransferase 1/2: gpam (111657120), gpat2 (111661004); glycerol-3-phosphate O-acyltransferase 3/4: gpat4 (111645044), 111649139, agpat9l (111654935), gpat4 (111655170).
D-Ribulose 5-phosphate <=> D-Xylulose 5-phosphate (R01529, EC 5.1.3.1). Catalysed by ribulose-phosphate 3-epimerase: rpe (111662080).
4-Hydroxy-3-polyprenylbenzoate <=> 3,4-Dihydroxy-5-polyprenylbenzoate. 4-Hydroxy-3-polyprenylbenzoate + 2 Reduced [2Fe-2S] ferredoxin + Oxygen + 2 H+ <=> 3,4-Dihydroxy-5-polyprenylbenzoate + 2 Oxidized [2Fe-2S] ferredoxin + H2O (R08770, EC 1.14.15.45). Catalysed by 4-hydroxy-3-polyprenylbenzoate 5-hydroxylase / 2-methoxy-6-polyprenylphenol 4-hydroxylase: coq6 (111663169).
3,4-Dihydroxy-5-polyprenylbenzoate <=> 3-Methoxy-4-hydroxy-5-polyprenylbenzoate. 3,4-Dihydroxy-5-polyprenylbenzoate + S-Adenosyl-L-methionine <=> 3-Methoxy-4-hydroxy-5-polyprenylbenzoate + S-Adenosyl-L-homocysteine (R08771, EC 2.1.1.114). Catalysed by polyprenyldihydroxybenzoate methyltransferase / 3-demethylubiquinol 3-O-methyltransferase: coq3 (111658045).
3-Methoxy-4-hydroxy-5-polyprenylbenzoate <=> 2-Polyprenyl-6-methoxyphenol. 3-Methoxy-4-hydroxy-5-polyprenylbenzoate <=> 2-Polyprenyl-6-methoxyphenol + CO2 (R08772, EC 4.1.1.130). Catalysed by 4-hydroxy-3-methoxy-5-polyprenylbenzoate decarboxylase: coq4 (111664874).
2-Polyprenyl-6-methoxyphenol <=> 2-Polyprenyl-6-methoxy-1,4-benzoquinone. 2-Polyprenyl-6-methoxyphenol + Oxygen <=> 2-Polyprenyl-6-methoxy-1,4-benzoquinone + H2O (R08773, EC 1.14.13.-). Catalysed by 4-hydroxy-3-polyprenylbenzoate 5-hydroxylase / 2-methoxy-6-polyprenylphenol 4-hydroxylase: coq6.
2-Polyprenyl-6-methoxy-1,4-benzoquinone <=> 2-Polyprenyl-3-methyl-6-methoxy-1,4-benzoquinone. 2-Polyprenyl-6-methoxy-1,4-benzoquinone + S-Adenosyl-L-methionine <=> 2-Polyprenyl-3-methyl-6-methoxy-1,4-benzoquinone + S-Adenosyl-L-homocysteine (R08774). Catalysed by 2-methoxy-6-polyprenyl-1,4-benzoquinol methylase: coq5.
2-Polyprenyl-3-methyl-6-methoxy-1,4-benzoquinone <=> 2-Polyprenyl-3-methyl-5-hydroxy-6-methoxy-1,4-benzoquinone. 2-Polyprenyl-3-methyl-6-methoxy-1,4-benzoquinone + Reduced acceptor + Oxygen <=> 2-Polyprenyl-3-methyl-5-hydroxy-6-methoxy-1,4-benzoquinone + Acceptor + H2O (R08775, EC 1.14.13.-). Catalysed by 3-demethoxyubiquinol 3-hydroxylase: coq7.
2-Polyprenyl-3-methyl-5-hydroxy-6-methoxy-1,4-benzoquinone <=> Ubiquinone. 2-Polyprenyl-3-methyl-5-hydroxy-6-methoxy-1,4-benzoquinone + S-Adenosyl-L-methionine <=> Ubiquinone + S-Adenosyl-L-homocysteine (R08781, EC 2.1.1.64). Catalysed by polyprenyldihydroxybenzoate methyltransferase / 3-demethylubiquinol 3-O-methyltransferase: coq3.
2-Polyprenyl-3-methyl-6-methoxy-1,4-benzoquinone <=> 2-Polyprenyl-3-methyl-5-hydroxy-6-methoxy-1,4-benzoquinone. 2-Polyprenyl-3-methyl-6-methoxy-1,4-benzoquinone + NADH + Oxygen <=> 2-Polyprenyl-3-methyl-5-hydroxy-6-methoxy-1,4-benzoquinone + NAD+ + H2O (R13408, EC 1.14.13.253). Catalysed by 3-demethoxyubiquinone 3-hydroxylase (NADH): coq7.
D-Fructose 6-phosphate <=> D-Fructose 1,6-bisphosphate. ATP + D-Fructose 6-phosphate <=> ADP + D-Fructose 1,6-bisphosphate (R00756, EC 2.7.1.11). Catalysed by 6-phosphofructokinase 1: 111652222, 111652242, pfkpa (111659843), pfkmb (111667737), 111669756, pfkma (111670697), 111671498.
D-Fructose 1,6-bisphosphate <=> Glycerone phosphate + D-Glyceraldehyde 3-phosphate (R01068, EC 4.1.2.13). Catalysed by fructose-bisphosphate aldolase, class I: aldob (111646655), 111647261, 111653854, aldoab (111658734), aldocb (111666232), 111667230.
D-Glyceraldehyde 3-phosphate <=> Glycerone phosphate (R01015, EC 5.3.1.1). Catalysed by triosephosphate isomerase (TIM): tpi1a (111665705), tpi1b (111669921).
D-Glyceraldehyde 3-phosphate <=> 3-Phospho-D-glyceroyl phosphate. D-Glyceraldehyde 3-phosphate + Orthophosphate + NAD+ <=> 3-Phospho-D-glyceroyl phosphate + NADH + H+ (R01061, EC 1.2.1.12). Catalysed by glyceraldehyde 3-phosphate dehydrogenase (phosphorylating): 111661190, gapdh (111669851); glyceraldehyde-3-phosphate dehydrogenase (phosphorylating), spermatogenic: gapdhs (111658086).
D-Glyceraldehyde 3-phosphate + D-Fructose 6-phosphate <=> D-Erythrose 4-phosphate + D-Xylulose 5-phosphate. D-Fructose 6-phosphate + D-Glyceraldehyde 3-phosphate <=> D-Erythrose 4-phosphate + D-Xylulose 5-phosphate (R01067, EC 2.2.1.1). Catalysed by transketolase: 111660854, tktb (111668977), 111670578.
D-Glyceraldehyde 3-phosphate + Sedoheptulose 7-phosphate <=> D-Xylulose 5-phosphate + D-Ribose 5-phosphate. Sedoheptulose 7-phosphate + D-Glyceraldehyde 3-phosphate <=> D-Ribose 5-phosphate + D-Xylulose 5-phosphate (R01641, EC 2.2.1.1). Catalysed by transketolase: 111660854, tktb, 111670578.
D-Ribose 5-phosphate <=> 5-Phospho-alpha-D-ribose 1-diphosphate. ATP + D-Ribose 5-phosphate <=> AMP + 5-Phospho-alpha-D-ribose 1-diphosphate (R01049, EC 2.7.6.1). Catalysed by ribose-phosphate pyrophosphokinase: prps1b (111652070), prps2 (111665346).
D-Ribose 5-phosphate <=> D-Ribulose 5-phosphate (R01056, EC 5.3.1.6). Catalysed by ribose 5-phosphate isomerase A: rpia (111646822).
D-Glyceraldehyde 3-phosphate + Sedoheptulose 7-phosphate <=> D-Erythrose 4-phosphate + D-Fructose 6-phosphate. Sedoheptulose 7-phosphate + D-Glyceraldehyde 3-phosphate <=> D-Erythrose 4-phosphate + D-Fructose 6-phosphate (R08575, EC 2.2.1.2). Catalysed by transaldolase: taldo1 (111659429).
D-Fructose 6-phosphate <=> D-Fructose 1,6-bisphosphate. D-Fructose 1,6-bisphosphate + H2O <=> D-Fructose 6-phosphate + Orthophosphate (R00762, EC 3.1.3.11). Catalysed by fructose-1,6-bisphosphatase I: fbp1a (111660879), fbp2 (111660949), 111666767.
L-2-Aminoadipate <=> 2-Oxoadipate. L-2-Aminoadipate + 2-Oxoglutarate <=> 2-Oxoadipate + L-Glutamate (R01939, EC 2.6.1.39). Catalysed by kynurenine/2-aminoadipate aminotransferase: aadat (111647152), 111654725.
